Phenylalanine metabolism in Corynebacterium imitans
Subsystem of 156978.6 (emmamglass/ProbioticsAndWomensHealth), a genome-scale metabolic model of Corynebacterium imitans. It holds 22 reactions and 26 genes.
The model file names no subsystems; reactions are grouped by the subsystem or pathway that their identifiers have in BiGG, VMH, KEGG or MetaCyc, so a group may be only a fragment of its pathway.
Gene identifiers with a prefix, such as cii:CIMIT_11785, appear to be sequence matches in KEGG and can belong to other species.

1. 3-(3-Hydroxyphenyl)Propanoate,Nadh:Oxygen Oxidoreductase (2-Hydroxylating), EC 1.14.13.127
   Dihydro-3-coumaric acid + NADH + O2 + H+ => 2,3-Dihydroxyphenylpropanoate + H2O + NAD  (cytosol)
   Genes: cii:CIMIT_11785

2. 2,3-dihydroxypheylpropionate 1,2-dioxygenase, EC 1.13.11.16
   O2 + 2,3-Dihydroxyphenylpropanoate => 2-Hydroxy-6-oxonona-2,4-diene-1,9-dioate + H+  (cytosol)
   Genes: cii:CIMIT_11780

3. (2E)-3-(3-Hydroxyphenyl)Prop-2-Enoate,Nadh:Oxygen Oxidoreductase (2-Hydroxylating), EC 1.14.13.127
   3-Coumaric acid + NADH + O2 + H+ => 2,3-dihydroxicinnamic acid + H2O + NAD  (cytosol)
   Genes: cii:CIMIT_11785

4. 2,3-dihydroxycinnamate 1,2-dioxygenase, EC 1.13.11.16
   O2 + 2,3-dihydroxicinnamic acid => 2-Hydroxy-6-ketononatrienedioate + H+  (cytosol)
   Genes: cii:CIMIT_11780

5. 2-hydroxy-6-ketononotrienedioate hydrolase, EC 3.7.1.-, 3.7.1.14
   H2O + 2-Hydroxy-6-ketononatrienedioate => H+ + Fumarate + Oxopent-4-enoate  (cytosol)

6. 2-oxopent-4-enoate hydratase, EC 4.2.1.80
   Oxopent-4-enoate + H2O <=> 4-Hydroxy-2-oxovalerate  (cytosol)
   Genes: cii:CIMIT_11790

7. 4-Hydroxy-2-Oxopentanoate Pyruvate-Lyase (Acetaldehyde-Forming), EC 4.1.3.39
   Pyruvate + Acetaldehyde <=> 4-Hydroxy-2-oxovalerate  (cytosol)
   Genes: cii:CIMIT_11800

8. 2,3-Dehydroadipyl-Coa Hydratase, EC 4.2.1.17
   (3S)-3-Hydroxyadipyl-CoA <=> 5-Carboxy-2-pentenoyl-CoA + H2O  (cytosol)
   Genes: cii:CIMIT_03710 or dex:HWD60_13890

9. Phenylalanine Transaminase, EC 2.6.1.1, 2.6.1.5, 2.6.1.57
   Phenylpyruvate + L-Glutamate <=> L-Phenylalanine + 2-Oxoglutarate  (cytosol)
   Genes: cii:CIMIT_07965 or cii:CIMIT_03855

10. Phenylalanine Ammonia-Lyase, EC 4.3.1.24, 4.3.1.25, 4.3.1.5
   L-Phenylalanine => NH3 + (E)-Cinnamate  (cytosol)

11. trans-Cinnamate,NADH:oxygen oxidoreductase (2,3-hydroxylating), EC 1.14.12.19
   (E)-Cinnamate + NADH + O2 + H+ => cis-3-(3-Carboxyethenyl)-3,5-cyclohexadiene-1,2-diol + NAD  (cytosol)
   Genes: afa:UZ73_04215 or cii:CIMIT_11735 or cii:CIMIT_11730 or caz:CARG_03270 or cii:CIMIT_11740

12. (2E)-3-(Cis-5,6-Dihydroxycyclohexa-1,3-Dien-1-Yl)Prop-2-Enoate:Nad+ Oxidoreductase, EC 1.3.1.87
   NAD + cis-3-(3-Carboxyethenyl)-3,5-cyclohexadiene-1,2-diol => 2,3-dihydroxicinnamic acid + NADH + H+  (cytosol)
   Genes: cii:CIMIT_11750

13. 3-phenylpropanoate,NADH:oxygen oxidoreductase (2,3-hydroxylating), EC 1.14.12.19
   Phenylpropanoate + NADH + O2 + H+ => cis-3-(3-carboxyethyl)-3,5-cyclohexadiene-1,2-diol + NAD  (cytosol)
   Genes: afa:UZ73_04215 or cii:CIMIT_11735 or cii:CIMIT_11730 or caz:CARG_03270 or cii:CIMIT_11740

14. 3-(Cis-5,6-Dihydroxycyclohexa-1,3-Dien-1-Yl)Propanoate:Nad+ Oxidoreductase, EC 1.3.1.87
   NAD + cis-3-(3-carboxyethyl)-3,5-cyclohexadiene-1,2-diol => NADH + H+ + 2,3-Dihydroxyphenylpropanoate  (cytosol)
   Genes: cii:CIMIT_11750

15. 2-phenylacetamide amidohydrolase, EC 3.5.1.4
   2-Phenylacetamide + H2O + H+ <=> PACT + NH3  (cytosol)
   Genes: lagg:B0E33_10030 or cii:CIMIT_07720

16. Phenylacetate-Coa Ligase, EC 6.2.1.30
   ATP + CoA + PACT => PPi + AMP + 2 H+ + Phenylacetyl-CoA  (cytosol)
   Genes: dwd:DSCW_47150 or dba:Dbac_1405

17. Phenylacetyl-Coa:Oxygen Oxidoreductase (1,2-Epoxidizing), EC 1.14.13.149
   Phenylacetyl-CoA + NADPH + O2 + H+ => 2-(1,2-Epoxy-1,2-dihydrophenyl)acetyl-CoA + H2O + NADP  (cytosol)
   Genes: psyh:D0S48_01780 or npn:JI59_20045

18. phenylacetyl-CoA:quinone oxidoreductase, EC 1.17.5.1
   H2O + 2 Chinone + Phenylacetyl-CoA <=> Phenylglyoxylyl-CoA + 2 Quinol  (cytosol)
   Genes: tmz:Tmz1t_0200

19. phenylglyoxylyl-CoA hydrolase, EC 3.1.2.25
   H2O + Phenylglyoxylyl-CoA => Benzoylformate + CoA + H+  (cytosol)
   Genes: tmz:Tmz1t_0200

20. Caffeoyl-CoA O-methyltransferase, EC 2.1.1.104
   Caffeoyl-CoA + S-Adenosyl-L-methionine <=> Feruloyl-CoA + S-Adenosyl-homocysteine + H+  (cytosol)
   Genes: mmw:Mmwyl1_2374

21. N-Benzoylglycine amidohydrolase, EC 3.5.1.32
   Hippurate + H2O <=> Glycine + Benzoate  (cytosol)
   Genes: psil:PMA3_09685 or spe:Spro_3206 or ccup:BKK81_25875

22. Acetaldehyde Dehydrogenase (Acetylating), EC 1.2.1.10
   NAD + CoA + Acetaldehyde <=> NADH + Acetyl-CoA + H+  (cytosol)
   Genes: cii:CIMIT_11795

Genes: cii:CIMIT_11785, cii:CIMIT_03710, dex:HWD60_13890, psyh:D0S48_01780, npn:JI59_20045, cii:CIMIT_07965, cii:CIMIT_03855, afa:UZ73_04215, cii:CIMIT_11735, cii:CIMIT_11730, caz:CARG_03270, cii:CIMIT_11740, lagg:B0E33_10030, cii:CIMIT_07720, mmw:Mmwyl1_2374, cii:CIMIT_11790, dwd:DSCW_47150, dba:Dbac_1405, psil:PMA3_09685, spe:Spro_3206, ccup:BKK81_25875, cii:CIMIT_11750, tmz:Tmz1t_0200, cii:CIMIT_11795, cii:CIMIT_11800, cii:CIMIT_11780